Streptomycin biosynthesis in Flavobacterium indicum (strain DSM 17447 / CIP 109464 / GPTSA100-9)
Subsystem of Path2Models BMID000000141683, a genome-scale metabolic model of Flavobacterium indicum (strain DSM 17447 / CIP 109464 / GPTSA100-9). It holds 4 reactions and 6 genes.
The model assigns no subsystems; reactions are grouped by the KEGG pathway of their KEGG reaction, so a group may be only a fragment of its pathway. Arrows are two-way because the pipeline did not curate directions.

reaction | equation | compartment | EC | gene rule | PMID
MNXR19172_i: dTDP-6-deoxy-L-talose:NADP+ 4-oxidoreductase | H(+) + dTDP-4-dehydro-6-deoxy-L-mannose(2-) + NADPH ⇌ NADP(+) + dTDP-6-deoxy-beta-L-mannose | intracellular | 1.1.1.133, 1.1.1.134 | KQS_13870 | -
MNXR20325_i: dTDP-4-dehydro-6-deoxy-D-glucose 3,5-epimerase | dTDP-4-dehydro-6-deoxy-L-mannose(2-) ⇌ dTDP-4-dehydro-6-deoxy-alpha-D-glucose | intracellular | 5.1.3.13 | KQS_13875 | -
MNXR5009_i: dTDPglucose 4,6-hydro-lyase | H2O + dTDP-4-dehydro-6-deoxy-alpha-D-glucose ⇌ dTDP-alpha-D-glucose | intracellular | 4.2.1.46 | KQS_13820 or KQS_13885 | -
MNXR31449_i: dTTP:alpha-D-glucose-1-phosphate thymidylyltransferase | H(+) + diphosphate(3-) + dTDP-alpha-D-glucose ⇌ H(+) + dTTP(3-) + alpha-D-glucose 1-phosphate(2-) | intracellular | 2.7.7.24, 2.7.7.33 | KQS_12730 or KQS_13880 | -